One subsystem of AGORA2 Helicobacter pylori HP250BFiii, a genome-scale metabolic model of Helicobacter pylori HP250BFiii, version 2.01: 10 reactions and 1 gene.
Reactions are grouped by the subsystem they have in other AGORA2 strains.

reaction | equation | compartment | EC | gene rule | PMID
Cobinamide adenyltransferase | ATP + Cobinamide + H+ ⇌ Adenosyl cobinamide + triphosphate(5-) | cytoplasm | 2.5.1.17 | - | -
Adenosyl cobinamide kinase | Adenosyl cobinamide + ATP → Adenosyl cobinamide phosphate + ADP + H+ | cytoplasm | 2.7.1.156 | - | -
Adenosyl cobinamide phosphate guanyltransferase | Adenosyl cobinamide phosphate + GTP + H+ → Adenosine-GDP-cobinamide + Diphosphate | cytoplasm | 2.7.1.156 | - | -
Adenosylcobalamin 5-phosphate synthase | Adenosine-GDP-cobinamide + N1-(alpha-D-ribosyl)-5,6-dimethylbenzimidazole → Adenosylcobalamin + GMP + H+ | cytoplasm | 3.1.3.73 | - | -
Oxygen Independent coproporphyrinogen-III oxidase | 2 S-Adenosyl-L-methionine + Coproporphyrinogen III → 2 CO2 + 2 5-Deoxyadenosine + 2 L-methionine + Protoporphyrinogen IX | cytoplasm | 1.3.99.22 | HMPREF1445_RS06580 | -
protoporphyrinogen oxidase (anaerobic) | 3 Fumarate + Protoporphyrinogen IX → Protoporphyrin + 3 Succinate | cytoplasm | 1.3.3.4 | - | -
alpha-ribazole 5-phosphate phosphatase | N1-(5-Phospho-alpha-D-ribosyl)-5,6-dimethylbenzimidazole + H2O → phosphate + N1-(alpha-D-ribosyl)-5,6-dimethylbenzimidazole | cytoplasm | 3.1.3.- | - | -
uroporphyrinogen methyltransferase | 2 S-Adenosyl-L-methionine + Uroporphyrinogen III → 2 S-Adenosyl-L-homocysteine + dihydrosirohydrochlorin + H+ | cytoplasm | 2.1.1.107 | - | -
sirohydrochlorin dehydrogenase (NAD) | dihydrosirohydrochlorin + NAD+ → H+ + NADH + sirohydrochlorin | cytoplasm | 1.3.1.76, 2.1.1.107 | - | -
sirohydrochlorin ferrochelatase | Fe2+ + sirohydrochlorin → 3 H+ + Siroheme | cytoplasm | 2.1.1.107, 1.3.1.76, 4.99.1.4 | - | -

Subsystem: Vitamin B12 metabolism